Metabolic pathways - Hippocampus comes (tiger tail seahorse) (part 3 of 13)
KEGG pathway hcq01100
Organism: Hippocampus comes (tiger tail seahorse) (Eukaryotes > Animals > Fishes > other Teleostei)
Genes are placed on KEGG's reference pathway by orthology. The organism may not use every step.

## Gluconeogenesis, oxaloacetate => fructose-6P (module M00003, complete in this genome)
4. 3-Phospho-D-glycerate <=> 3-Phospho-D-glyceroyl phosphate. Reaction R01512 (pgk1), as in step 7 of module M00001.
5. 3-Phospho-D-glyceroyl phosphate <=> D-Glyceraldehyde 3-phosphate. Reaction R01061 (gapdh, gapdhs), as in step 6 of module M00001.
6. D-Glyceraldehyde 3-phosphate <=> Glycerone phosphate. Reaction R01015 (tpi1b), as in step 5 of module M00001.
7. Glycerone phosphate + D-Glyceraldehyde 3-phosphate <=> D-Fructose 1,6-bisphosphate. Reaction R01068 (aldocb, aldoca, aldob, aldoab), as in step 4 of module M00001.
8. D-Fructose 1,6-bisphosphate <=> D-Fructose 6-phosphate. D-Fructose 1,6-bisphosphate + H2O <=> D-Fructose 6-phosphate + Orthophosphate (R00762, EC 3.1.3.11). Catalysed by fructose-1,6-bisphosphatase I: fbp1a (109513503), fbp2 (109513504), 109529101.

## N-glycan biosynthesis, complex type (module M00075, complete in this genome)
1. (GlcNAc)3 (Man)5 (Asn)1 <=> (GlcNAc)3 (Man)3 (Asn)1. G00013 + 2 H2O <=> G00014 + 2 alpha-D-Mannose (R05984, EC 3.2.1.114). Catalysed by alpha-mannosidase II: man2a2 (109530362).
2. (GlcNAc)3 (Man)3 (Asn)1 <=> (GlcNAc)4 (Man)3 (Asn)1. UDP-N-acetyl-D-glucosamine + G00014 <=> UDP + G00015 (R05985, EC 2.4.1.143). Catalysed by alpha-1,6-mannosyl-glycoprotein beta-1,2-N-acetylglucosaminyltransferase: mgat2 (109531026), 109531778.
3. (GlcNAc)4 (Man)3 (Asn)1 <=> (GlcNAc)5 (Man)3 (Asn)1. UDP-N-acetyl-D-glucosamine + G00015 <=> UDP + G00019 (R05986, EC 2.4.1.144). Catalysed by beta-1,4-mannosyl-glycoprotein beta-1,4-N-acetylglucosaminyltransferase: mgat3b (109511269).
4. From the product of step 2: (GlcNAc)4 (Man)3 (Asn)1 <=> (GlcNAc)5 (Man)3 (Asn)1. UDP-N-acetyl-D-glucosamine + G00015 <=> UDP + G00020 (R05987, EC 2.4.1.145). Catalysed by alpha-1,3-mannosylglycoprotein beta-1,4-N-acetylglucosaminyltransferase A/B: mgat4b (109516655), mgat4a (109530601).
5. (GlcNAc)5 (Man)3 (Asn)1 <=> (GlcNAc)6 (Man)3 (Asn)1. UDP-N-acetyl-D-glucosamine + G00020 <=> UDP + G00021 (R05991, EC 2.4.1.155). Catalysed by alpha-1,3(6)-mannosylglycoprotein beta-1,6-N-acetyl-glucosaminyltransferase: mgat5 (109514989); mannosyl alpha-1,6-glycoprotein beta-1,6-N-acetyl-glucosaminyltransferase, isozyme B: 109514891.
6. (GlcNAc)6 (Man)3 (Asn)1 <=> (GlcNAc)7 (Man)3 (Asn)1. UDP-N-acetyl-D-glucosamine + G00021 <=> UDP + G00022 (R05992, EC 2.4.1.201). Catalysed by alpha-1,3-mannosylglycoprotein beta-1,4-N-acetylglucosaminyltransferase C: 109528599, 109530880, mgat4c (109530900).
7. From the product of step 2: (GlcNAc)4 (Man)3 (Asn)1 <=> Core fucose. GDP-L-fucose + G00015 <=> GDP + Core fucose (R05988, EC 2.4.1.68). Catalysed by glycoprotein 6-alpha-L-fucosyltransferase: fut8b (109514667).
8. Core fucose <=> (Gal)2 (GlcNAc)4 (LFuc)1 (Man)3 (Asn)1. 2 UDP-D-galactose + Core fucose <=> 2 UDP + G00017 (R05989, EC 2.4.1.38). Catalysed by beta-1,4-galactosyltransferase 1: b4galt1l (109508336); beta-1,4-galactosyltransferase 2: b4galt2 (109524074); beta-1,4-galactosyltransferase 3: 109510050, 109511382, 109512237, b4galt3 (109528716).
9. (Gal)2 (GlcNAc)4 (LFuc)1 (Man)3 (Asn)1 <=> DS 3. 2 CMP-N-acetylneuraminate + G00017 <=> 2 CMP + DS 3 (R05990, EC 2.4.3.1). Catalysed by beta-galactoside alpha-2,6-sialyltransferase (sialyltransferase 1): st6gal1 (109513608).

## Adenine ribonucleotide degradation, AMP => Urate (module M00958, complete in this genome)
1. AMP <=> IMP. AMP + H2O <=> IMP + Ammonia (R00181, EC 3.5.4.6). Catalysed by AMP deaminase: ampd2b (109511689), ampd2a (109522316).
2. IMP <=> Inosine. IMP + H2O <=> Inosine + Orthophosphate (R01126, EC 3.1.3.5). Catalysed by 5'-nucleotidase: nt5m (109512038), nt5c2l1 (109517103), 109523348; 5'-nucleotidase: nt5e (109507737).
3. From the substrate of step 1: AMP <=> Adenosine. AMP + H2O <=> Adenosine + Orthophosphate (R00183, EC 3.1.3.5). Catalysed by 5'-nucleotidase: nt5m, nt5c2l1, 109523348; 5'-nucleotidase: nt5e.
4. Adenosine <=> Inosine. Adenosine + H2O <=> Inosine + Ammonia (R01560, EC 3.5.4.4). Catalysed by adenosine deaminase: ada (109512962); purine-nucleoside/S-methyl-5'-thioadenosine phosphorylase / adenosine deaminase: lacc1; adenosine deaminase CECR1: ada2b (109523654), ada2a (109530472).
5. Inosine <=> Hypoxanthine. Inosine + Orthophosphate <=> Hypoxanthine + alpha-D-Ribose 1-phosphate (R01863, EC 2.4.2.1). Catalysed by purine-nucleoside/S-methyl-5'-thioadenosine phosphorylase / adenosine deaminase: lacc1.
6. Hypoxanthine <=> Xanthine. Hypoxanthine + NAD+ + H2O <=> Xanthine + NADH + H+ (R01768, EC 1.17.1.4). Catalysed by xanthine dehydrogenase/oxidase: xdh (109510392). Alternatively: Hypoxanthine + Oxygen + H2O <=> Xanthine + Hydrogen peroxide (R01769, EC 1.17.3.2). Catalysed by xanthine dehydrogenase/oxidase: xdh.
7. Xanthine <=> Urate. Xanthine + NAD+ + H2O <=> Urate + NADH + H+ (R02103, EC 1.17.1.4). Catalysed by xanthine dehydrogenase/oxidase: xdh. Alternatively: Xanthine + H2O + Oxygen <=> Urate + Hydrogen peroxide (R02107, EC 1.17.3.2). Catalysed by xanthine dehydrogenase/oxidase: xdh.

## Deoxyribonucleotide biosynthesis, ADP/GDP/CDP/UDP => dATP/dGTP/dCTP/dUTP (module M00053, complete in this genome)
1. ADP <=> dADP. dADP + Thioredoxin disulfide + H2O <=> Thioredoxin + ADP (R02017, EC 1.17.4.1). Catalysed by ribonucleoside-diphosphate reductase subunit M1: rrm1 (109512506), 109526384; ribonucleoside-diphosphate reductase subunit M2: rrm2b (109527996), 109531761, rrm2 (109531764).
2. dADP <=> dATP. ATP + dADP <=> ADP + dATP (R01137, EC 2.7.4.6). Catalysed by nucleoside-diphosphate kinase: 109513760, nme3 (109514889), 109524800, nme4 (109527014), nme6 (109531738), nme7 (109532348); adenylate/nucleoside-diphosphate kinase: ak9 (109518138).
3. New starting compound: GDP <=> dGDP. dGDP + Thioredoxin disulfide + H2O <=> GDP + Thioredoxin (R02019, EC 1.17.4.1). Catalysed by ribonucleoside-diphosphate reductase subunit M1: rrm1, 109526384; ribonucleoside-diphosphate reductase subunit M2: rrm2b, 109531761, rrm2.
4. dGDP <=> dGTP. ATP + dGDP <=> ADP + dGTP (R01857, EC 2.7.4.6). Catalysed by nucleoside-diphosphate kinase: 109513760, nme3, 109524800, nme4, nme6, nme7; adenylate/nucleoside-diphosphate kinase: ak9.
5. New starting compound: CDP <=> dCDP. dCDP + Thioredoxin disulfide + H2O <=> Thioredoxin + CDP (R02024, EC 1.17.4.1). Catalysed by ribonucleoside-diphosphate reductase subunit M1: rrm1, 109526384; ribonucleoside-diphosphate reductase subunit M2: rrm2b, 109531761, rrm2.
6. dCDP <=> dCTP. ATP + dCDP <=> ADP + dCTP (R02326, EC 2.7.4.6). Catalysed by nucleoside-diphosphate kinase: 109513760, nme3, 109524800, nme4, nme6, nme7; adenylate/nucleoside-diphosphate kinase: ak9.
7. New starting compound: UDP <=> dUDP. dUDP + Thioredoxin disulfide + H2O <=> Thioredoxin + UDP (R02018, EC 1.17.4.1). Catalysed by ribonucleoside-diphosphate reductase subunit M1: rrm1, 109526384; ribonucleoside-diphosphate reductase subunit M2: rrm2b, 109531761, rrm2.
8. dUDP <=> dUTP. ATP + dUDP <=> ADP + dUTP (R02331, EC 2.7.4.6). Catalysed by nucleoside-diphosphate kinase: 109513760, nme3, 109524800, nme4, nme6, nme7; adenylate/nucleoside-diphosphate kinase: ak9.

## Glucuronate pathway (uronate pathway) (module M00014, complete in this genome)
1. UDP-glucose <=> UDP-glucuronate. UDP-glucose + H2O + 2 NAD+ <=> UDP-glucuronate + 2 NADH + 2 H+ (R00286, EC 1.1.1.22). Catalysed by UDPglucose 6-dehydrogenase: ugdh (109519849).
2. UDP-glucuronate <=> beta-D-Glucuronoside. UDP-glucuronate + ROH <=> UDP + beta-D-Glucuronoside (R01383, EC 2.4.1.17). Catalysed by glucuronosyltransferase: 109507597, 109509579, 109512793, 109513910, 109513911, 109513940, 109517098, 109523324, 109525196.
3. beta-D-Glucuronoside <=> D-Glucuronate. H2O + beta-D-Glucuronoside <=> D-Glucuronate + Alcohol (R01478, EC 3.2.1.31). Catalysed by beta-glucuronidase: gusb (109508755); klotho: kl (109515617).
4. D-Glucuronate <=> L-Gulonate. L-Gulonate + NADP+ <=> D-Glucuronate + NADPH + H+ (R01481, EC 1.1.1.2). Catalysed by alcohol dehydrogenase (NADP+): akr1a1b (109506839), akr1a1a (109514126).
5. L-Gulonate <=> 3-Dehydro-L-gulonate. L-Gulonate + NAD+ <=> 3-Dehydro-L-gulonate + NADH + H+ (R02640, EC 1.1.1.45). Catalysed by L-gulonate 3-dehydrogenase: cryl1 (109522065).
6. 3-Dehydro-L-gulonate <=> L-Xylulose. Reaction R01905. No gene is listed for this step.
7. L-Xylulose <=> Xylitol. Xylitol + NADP+ <=> L-Xylulose + NADPH + H+ (R01904, EC 1.1.1.10). Catalysed by L-xylulose reductase: dcxr (109529291).
8. Xylitol <=> D-Xylulose. Xylitol + NAD+ <=> D-Xylulose + NADH + H+ (R01896, EC 1.1.1.14). Catalysed by L-iditol 2-dehydrogenase: sord (109514452).
9. D-Xylulose <=> D-Xylulose 5-phosphate. ATP + D-Xylulose <=> ADP + D-Xylulose 5-phosphate (R01639, EC 2.7.1.17). Catalysed by xylulokinase: xylb (109527866).

## Heparan sulfate degradation (module M00078, complete in this genome)
1. Heparan sulfate <=> (GlcA)2 (GlcN)1 (GlcNAc)1 (LIdoA)1 (S)4. Heparan sulfate + H2O <=> Heparan sulfate + G13034 (R07811, EC 3.2.1.166, 3.2.1.-). Catalysed by heparanase: hpse (109517543); heparanase 2: hpse2 (109512722).
2. (GlcA)2 (GlcN)1 (GlcNAc)1 (LIdoA)1 (S)4 <=> (GlcA)2 (GlcN)1 (GlcNAc)1 (LIdoA)1 (S)3. G13034 + H2O <=> G13035 + Sulfate (R07812, EC 3.1.6.13). Catalysed by iduronate 2-sulfatase: ids (109524284).
3. (GlcA)2 (GlcN)1 (GlcNAc)1 (LIdoA)1 (S)3 <=> (GlcA)2 (GlcN)1 (GlcNAc)1 (S)3. G13035 + H2O <=> G13036 + L-Iduronic acid (R07813, EC 3.2.1.76). Catalysed by L-iduronidase: idua (109511648).
4. (GlcA)2 (GlcN)1 (GlcNAc)1 (S)3 <=> (GlcA)2 (GlcN)1 (GlcNAc)1 (S)2. G13036 + H2O <=> G13037 + Sulfate (R07814, EC 3.10.1.1). Catalysed by N-sulfoglucosamine sulfohydrolase: sgsh (109527474).
5. (GlcA)2 (GlcN)1 (GlcNAc)1 (S)2 <=> (GlcA)2 (GlcNAc)2 (S)2. Acetyl-CoA + G13037 <=> CoA + G13038 (R07815, EC 2.3.1.78). Catalysed by heparan-alpha-glucosaminide N-acetyltransferase: hgsnat (109511354), 109523168.
6. (GlcA)2 (GlcNAc)2 (S)2 <=> (GlcA)2 (GlcNAc)1 (S)2. G13038 + H2O <=> G13039 + N-Acetyl-D-glucosamine (R07816, EC 3.2.1.50). Catalysed by alpha-N-acetylglucosaminidase: naglu (109529282).
7. (GlcA)2 (GlcNAc)1 (S)2 <=> (GlcA)2 (GlcNAc)1 (S)1. Reaction R07817. No gene is listed for this step.
8. (GlcA)2 (GlcNAc)1 (S)1 <=> (GlcA)1 (GlcNAc)1 (S)1. G13040 + H2O <=> G09660 + D-Glucuronate (R07818, EC 3.2.1.31). Catalysed by beta-glucuronidase: gusb.
9. (GlcA)1 (GlcNAc)1 (S)1 <=> (GlcA)1 (GlcNAc)1. G09660 + H2O <=> G02632 + Sulfate (R07819, EC 3.1.6.14). Catalysed by N-acetylglucosamine-6-sulfatase: gnsb (109507189), gnsa (109532622).

## beta-Oxidation, peroxisome, VLCFA (module M00861, complete in this genome)
1. (6Z,9Z,12Z,15Z,18Z,21Z)-Tetracosahexaenoyl-CoA => (2E,6Z,9Z,12Z,15Z,18Z,21Z)-Tetracosaheptaenoyl-CoA. (6Z,9Z,12Z,15Z,18Z,21Z)-Tetracosahexaenoyl-CoA + Oxygen <=> (2E,6Z,9Z,12Z,15Z,18Z,21Z)-Tetracosaheptaenoyl-CoA + Hydrogen peroxide (R07934, EC 1.3.3.6). Catalysed by acyl-CoA oxidase: acox3, acox1.
2. (2E,6Z,9Z,12Z,15Z,18Z,21Z)-Tetracosaheptaenoyl-CoA => (3R,6Z,9Z,12Z,15Z,18Z,21Z)-3-Hydroxytetracosahexaenoyl-CoA. (3R,6Z,9Z,12Z,15Z,18Z,21Z)-3-Hydroxytetracosahexaenoyl-CoA <=> (2E,6Z,9Z,12Z,15Z,18Z,21Z)-Tetracosaheptaenoyl-CoA + H2O (R07935, EC 4.2.1.119). Catalysed by (3R)-3-hydroxyacyl-CoA dehydrogenase / 3a,7a,12a-trihydroxy-5b-cholest-24-enoyl-CoA hydratase / enoyl-CoA hydratase 2: hsd17b4 (109526033).
3. (3R,6Z,9Z,12Z,15Z,18Z,21Z)-3-Hydroxytetracosahexaenoyl-CoA => (6Z,9Z,12Z,15Z,18Z,21Z)-3-Oxotetracosahexaenoyl-CoA. (3R,6Z,9Z,12Z,15Z,18Z,21Z)-3-Hydroxytetracosahexaenoyl-CoA + NAD+ <=> (6Z,9Z,12Z,15Z,18Z,21Z)-3-Oxotetracosahexaenoyl-CoA + NADH + H+ (R07936, EC 1.1.1.-). Catalysed by (3R)-3-hydroxyacyl-CoA dehydrogenase / 3a,7a,12a-trihydroxy-5b-cholest-24-enoyl-CoA hydratase / enoyl-CoA hydratase 2: hsd17b4.
4. (6Z,9Z,12Z,15Z,18Z,21Z)-3-Oxotetracosahexaenoyl-CoA => (4Z,7Z,10Z,13Z,16Z,19Z)-Docosahexaenoyl-CoA. (4Z,7Z,10Z,13Z,16Z,19Z)-Docosahexaenoyl-CoA + Acetyl-CoA <=> CoA + (6Z,9Z,12Z,15Z,18Z,21Z)-3-Oxotetracosahexaenoyl-CoA (R07937, EC 2.3.1.176). Catalysed by sterol carrier protein 2: scp2a (109521343).
5. New starting compound: (6Z,9Z,12Z,15Z,18Z)-Tetracosapentaenoyl-CoA => (2E,6Z,9Z,12Z,15Z,18Z)-Tetracosahexaenoyl-CoA. (6Z,9Z,12Z,15Z,18Z)-Tetracosapentaenoyl-CoA + Oxygen <=> (2E,6Z,9Z,12Z,15Z,18Z)-Tetracosahexaenoyl-CoA + Hydrogen peroxide (R07950, EC 1.3.3.6). Catalysed by acyl-CoA oxidase: acox3, acox1.
6. (2E,6Z,9Z,12Z,15Z,18Z)-Tetracosahexaenoyl-CoA => (3R,6Z,9Z,12Z,15Z,18Z)-3-Hydroxytetracosapentaenoyl-CoA. (3R,6Z,9Z,12Z,15Z,18Z)-3-Hydroxytetracosapentaenoyl-CoA <=> (2E,6Z,9Z,12Z,15Z,18Z)-Tetracosahexaenoyl-CoA + H2O (R07951, EC 4.2.1.119). Catalysed by (3R)-3-hydroxyacyl-CoA dehydrogenase / 3a,7a,12a-trihydroxy-5b-cholest-24-enoyl-CoA hydratase / enoyl-CoA hydratase 2: hsd17b4.
7. (3R,6Z,9Z,12Z,15Z,18Z)-3-Hydroxytetracosapentaenoyl-CoA => (6Z,9Z,12Z,15Z,18Z)-3-Oxotetracosapentaenoyl-CoA. (3R,6Z,9Z,12Z,15Z,18Z)-3-Hydroxytetracosapentaenoyl-CoA + NAD+ <=> (6Z,9Z,12Z,15Z,18Z)-3-Oxotetracosapentaenoyl-CoA + NADH + H+ (R07952, EC 1.1.1.-). Catalysed by (3R)-3-hydroxyacyl-CoA dehydrogenase / 3a,7a,12a-trihydroxy-5b-cholest-24-enoyl-CoA hydratase / enoyl-CoA hydratase 2: hsd17b4.
8. (6Z,9Z,12Z,15Z,18Z)-3-Oxotetracosapentaenoyl-CoA => (4Z,7Z,10Z,13Z,16Z)-Docosapentaenoyl-CoA. (4Z,7Z,10Z,13Z,16Z)-Docosapentaenoyl-CoA + Acetyl-CoA <=> CoA + (6Z,9Z,12Z,15Z,18Z)-3-Oxotetracosapentaenoyl-CoA (R07953, EC 2.3.1.176). Catalysed by sterol carrier protein 2: scp2a.

## Heme biosynthesis, animals and fungi, glycine => heme (module M00868, complete in this genome)
1. Glycine <=> 5-Aminolevulinate. Succinyl-CoA + Glycine <=> 5-Aminolevulinate + CoA + CO2 (R00830, EC 2.3.1.37). Catalysed by 5-aminolevulinate synthase: alas1 (109522606), 109526572.
2. 5-Aminolevulinate <=> Porphobilinogen. 2 5-Aminolevulinate <=> Porphobilinogen + 2 H2O (R00036, EC 4.2.1.24). Catalysed by porphobilinogen synthase: 109527082, 109527083, 109527084, 109527097.
3. Porphobilinogen <=> Hydroxymethylbilane. 4 Porphobilinogen + H2O <=> Hydroxymethylbilane + 4 Ammonia (R00084, EC 2.5.1.61). Catalysed by hydroxymethylbilane synthase: hmbs (109510928).
4. Hydroxymethylbilane <=> Uroporphyrinogen III. Hydroxymethylbilane <=> Uroporphyrinogen III + H2O (R03165, EC 4.2.1.75). Catalysed by uroporphyrinogen-III synthase: uros (109513366).
5. Uroporphyrinogen III <=> Coproporphyrinogen III. Uroporphyrinogen III <=> Coproporphyrinogen III + 4 CO2 (R03197, EC 4.1.1.37). Catalysed by uroporphyrinogen decarboxylase: urod (109515498).
6. Coproporphyrinogen III <=> Protoporphyrinogen IX. Coproporphyrinogen III + Oxygen <=> Protoporphyrinogen IX + 2 CO2 + 2 H2O (R03220, EC 1.3.3.3). Catalysed by coproporphyrinogen III oxidase: cpox (109522018).
7. Protoporphyrinogen IX <=> Protoporphyrin. Protoporphyrinogen IX + 3 Oxygen <=> Protoporphyrin + 3 Hydrogen peroxide (R03222, EC 1.3.3.4). Catalysed by protoporphyrinogen/coproporphyrinogen III oxidase: ppox (109521880).
8. Protoporphyrin <=> Heme. Protoporphyrin + Fe2+ <=> Heme + 2 H+ (R00310, EC 4.98.1.1). Catalysed by protoporphyrin/coproporphyrin ferrochelatase: fech (109521664).

## NAD biosynthesis, tryptophan => quinolinate => NAD (module M00912, complete in this genome)
1. L-Tryptophan <=> L-Formylkynurenine. L-Tryptophan + Oxygen <=> L-Formylkynurenine (R00678, EC 1.13.11.11, 1.13.11.52). Catalysed by tryptophan 2,3-dioxygenase: tdo2a (109524479); indoleamine 2,3-dioxygenase: ido1 (109525131).
2. L-Formylkynurenine <=> L-Kynurenine. L-Formylkynurenine + H2O <=> Formate + L-Kynurenine (R01959, EC 3.5.1.9). Catalysed by arylformamidase: afmid (109527424).
3. L-Kynurenine <=> 3-Hydroxy-L-kynurenine. L-Kynurenine + Oxygen + NADPH + H+ <=> 3-Hydroxy-L-kynurenine + NADP+ + H2O (R01960, EC 1.14.13.9). Catalysed by kynurenine 3-monooxygenase: kmo (109523018).
4. 3-Hydroxy-L-kynurenine <=> 3-Hydroxyanthranilate. 3-Hydroxy-L-kynurenine + H2O <=> 3-Hydroxyanthranilate + L-Alanine (R02668, EC 3.7.1.3). Catalysed by kynureninase: kynu (109520198).
5. 3-Hydroxyanthranilate <=> 2-Amino-3-carboxymuconate semialdehyde. 3-Hydroxyanthranilate + Oxygen <=> 2-Amino-3-carboxymuconate semialdehyde (R02665, EC 1.13.11.6). Catalysed by 3-hydroxyanthranilate 3,4-dioxygenase: haao (109523036).
6. 2-Amino-3-carboxymuconate semialdehyde <=> Quinolinate. Quinolinate + H2O <=> 2-Amino-3-carboxymuconate semialdehyde (R04293). Non-enzymatic.
7. Quinolinate <=> Nicotinate D-ribonucleotide. Nicotinate D-ribonucleotide + Diphosphate + CO2 <=> Quinolinate + 5-Phospho-alpha-D-ribose 1-diphosphate (R03348, EC 2.4.2.19). Catalysed by nicotinate-nucleotide pyrophosphorylase (carboxylating): qprt (109521845).
8. Nicotinate D-ribonucleotide <=> Deamino-NAD+. ATP + Nicotinate D-ribonucleotide <=> Diphosphate + Deamino-NAD+ (R03005, EC 2.7.7.1, 2.7.7.18). Catalysed by nicotinamide mononucleotide adenylyltransferase: 109509565, nmnat2 (109518841), nmnat1 (109526619), nmnat3 (109527146).
9. Deamino-NAD+ <=> NAD+. ATP + Deamino-NAD+ + L-Glutamine + H2O <=> AMP + Diphosphate + NAD+ + L-Glutamate (R00257, EC 6.3.5.1). Catalysed by NAD+ synthase (glutamine-hydrolysing): nadsyn1 (109521792).

## Ubiquinone biosynthesis, eukaryotes, 4-hydroxybenzoate + polyprenyl-PP => ubiquinone (module M00128, complete in this genome)
1. 4-Hydroxybenzoate + all-trans-Polyprenyl diphosphate <=> 4-Hydroxy-3-polyprenylbenzoate. all-trans-Polyprenyl diphosphate + 4-Hydroxybenzoate <=> 4-Hydroxy-3-polyprenylbenzoate + Diphosphate (R05000, EC 2.5.1.39). Catalysed by 4-hydroxybenzoate polyprenyltransferase: coq2 (109519567).
2. 4-Hydroxy-3-polyprenylbenzoate <=> 3,4-Dihydroxy-5-polyprenylbenzoate. 4-Hydroxy-3-polyprenylbenzoate + 2 Reduced [2Fe-2S] ferredoxin + Oxygen + 2 H+ <=> 3,4-Dihydroxy-5-polyprenylbenzoate + 2 Oxidized [2Fe-2S] ferredoxin + H2O (R08770, EC 1.14.15.45). Catalysed by 4-hydroxy-3-polyprenylbenzoate 5-hydroxylase / 2-methoxy-6-polyprenylphenol 4-hydroxylase: coq6 (109513213).
3. 3,4-Dihydroxy-5-polyprenylbenzoate <=> 3-Methoxy-4-hydroxy-5-polyprenylbenzoate. 3,4-Dihydroxy-5-polyprenylbenzoate + S-Adenosyl-L-methionine <=> 3-Methoxy-4-hydroxy-5-polyprenylbenzoate + S-Adenosyl-L-homocysteine (R08771, EC 2.1.1.114). Catalysed by polyprenyldihydroxybenzoate methyltransferase / 3-demethylubiquinol 3-O-methyltransferase: coq3 (109507095).
4. 3-Methoxy-4-hydroxy-5-polyprenylbenzoate <=> 2-Polyprenyl-6-methoxyphenol. 3-Methoxy-4-hydroxy-5-polyprenylbenzoate <=> 2-Polyprenyl-6-methoxyphenol + CO2 (R08772, EC 4.1.1.130). Catalysed by 4-hydroxy-3-methoxy-5-polyprenylbenzoate decarboxylase: coq4 (109520408).
5. 2-Polyprenyl-6-methoxyphenol <=> 2-Methoxy-6-all-trans-polyprenyl-1,4-benzoquinol. 2-Polyprenyl-6-methoxyphenol + 2 Reduced [2Fe-2S] ferredoxin + Oxygen + 2 H+ <=> 2-Methoxy-6-all-trans-polyprenyl-1,4-benzoquinol + 2 Oxidized [2Fe-2S] ferredoxin + H2O (R13426, EC 1.14.15.46). Catalysed by 4-hydroxy-3-polyprenylbenzoate 5-hydroxylase / 2-methoxy-6-polyprenylphenol 4-hydroxylase: coq6.
6. 2-Methoxy-6-all-trans-polyprenyl-1,4-benzoquinol <=> 5-Methoxy-2-methyl-3-(all-trans-polyprenyl)benzene-1,4-diol. S-Adenosyl-L-methionine + 2-Methoxy-6-all-trans-polyprenyl-1,4-benzoquinol <=> S-Adenosyl-L-homocysteine + 5-Methoxy-2-methyl-3-(all-trans-polyprenyl)benzene-1,4-diol (R09737, EC 2.1.1.201). Catalysed by 2-methoxy-6-polyprenyl-1,4-benzoquinol methylase: coq5 (109513474).
7. 5-Methoxy-2-methyl-3-(all-trans-polyprenyl)benzene-1,4-diol => 2-Polyprenyl-3-methyl-6-methoxy-1,4-benzoquinone. Reaction R13456. No gene is listed for this step.
8. 2-Polyprenyl-3-methyl-6-methoxy-1,4-benzoquinone <=> 2-Polyprenyl-3-methyl-5-hydroxy-6-methoxy-1,4-benzoquinone. 2-Polyprenyl-3-methyl-6-methoxy-1,4-benzoquinone + NADH + Oxygen <=> 2-Polyprenyl-3-methyl-5-hydroxy-6-methoxy-1,4-benzoquinone + NAD+ + H2O (R13408, EC 1.14.13.253). Catalysed by 3-demethoxyubiquinone 3-hydroxylase (NADH): coq7 (109527229).
9. 2-Polyprenyl-3-methyl-5-hydroxy-6-methoxy-1,4-benzoquinone <=> Ubiquinone. 2-Polyprenyl-3-methyl-5-hydroxy-6-methoxy-1,4-benzoquinone + S-Adenosyl-L-methionine <=> Ubiquinone + S-Adenosyl-L-homocysteine (R08781, EC 2.1.1.64). Catalysed by polyprenyldihydroxybenzoate methyltransferase / 3-demethylubiquinol 3-O-methyltransferase: coq3.

## Tryptophan metabolism, tryptophan => kynurenine => 2-aminomuconate (module M00038, complete in this genome)
1. L-Tryptophan <=> L-Formylkynurenine. Reaction R00678 (tdo2a, ido1), as in step 1 of module M00912.
2. L-Formylkynurenine <=> L-Kynurenine. Reaction R01959 (afmid), as in step 2 of module M00912.
3. L-Kynurenine <=> 3-Hydroxy-L-kynurenine. Reaction R01960 (kmo), as in step 3 of module M00912.
4. 3-Hydroxy-L-kynurenine <=> 3-Hydroxyanthranilate. Reaction R02668 (kynu), as in step 4 of module M00912.
5. 3-Hydroxyanthranilate <=> 2-Amino-3-carboxymuconate semialdehyde. Reaction R02665 (haao), as in step 5 of module M00912.
6. 2-Amino-3-carboxymuconate semialdehyde <=> 2-Aminomuconate semialdehyde. 2-Amino-3-carboxymuconate semialdehyde <=> 2-Aminomuconate semialdehyde + CO2 (R04323, EC 4.1.1.45). Catalysed by aminocarboxymuconate-semialdehyde decarboxylase: acmsd (109512303).
7. 2-Aminomuconate semialdehyde <=> 2-Aminomuconate. 2-Aminomuconate semialdehyde + NAD+ + H2O <=> 2-Aminomuconate + H+ + NADH (R03889, EC 1.2.1.32). Catalysed by aminomuconate-semialdehyde dehydrogenase: aldh8a1 (109531799).

## C5 isoprenoid biosynthesis, mevalonate pathway (module M00095, complete in this genome)
1. Acetyl-CoA <=> Acetoacetyl-CoA. Reaction R00238 (acat2, acat1, acaa2, hadhb), as in step 28 of module M00087.
2. Acetoacetyl-CoA + Acetyl-CoA <=> (S)-3-Hydroxy-3-methylglutaryl-CoA. (S)-3-Hydroxy-3-methylglutaryl-CoA + CoA <=> Acetyl-CoA + H2O + Acetoacetyl-CoA (R01978, EC 2.3.3.10). Catalysed by hydroxymethylglutaryl-CoA synthase: hmgcs1 (109530531).
3. (S)-3-Hydroxy-3-methylglutaryl-CoA <=> (R)-Mevalonate. (R)-Mevalonate + CoA + 2 NADP+ <=> (S)-3-Hydroxy-3-methylglutaryl-CoA + 2 NADPH + 2 H+ (R02082, EC 1.1.1.34). Catalysed by hydroxymethylglutaryl-CoA reductase (NADPH): hmgcra (109510552), 109525561.
4. (R)-Mevalonate <=> (R)-5-Phosphomevalonate. ATP + (R)-Mevalonate <=> ADP + (R)-5-Phosphomevalonate (R02245, EC 2.7.1.36). Catalysed by mevalonate kinase: mvk (109511574).
5. (R)-5-Phosphomevalonate <=> (R)-5-Diphosphomevalonate. ATP + (R)-5-Phosphomevalonate <=> ADP + (R)-5-Diphosphomevalonate (R03245, EC 2.7.4.2). Catalysed by phosphomevalonate kinase: pmvk (109512166).
6. (R)-5-Diphosphomevalonate <=> Isopentenyl diphosphate. ATP + (R)-5-Diphosphomevalonate <=> ADP + Orthophosphate + Isopentenyl diphosphate + CO2 (R01121, EC 4.1.1.33). Catalysed by diphosphomevalonate decarboxylase: mvda (109525909).
7. Isopentenyl diphosphate <=> Dimethylallyl diphosphate (R01123, EC 5.3.3.2). Catalysed by isopentenyl-diphosphate Delta-isomerase: idi1 (109507828).

## Steroid hormone biosynthesis, cholesterol => pregnenolone => progesterone (module M00107, complete in this genome)
1. Cholesterol <=> 20alpha-Hydroxycholesterol. Cholesterol + Oxygen + 2 H+ + 2 Reduced adrenal ferredoxin <=> 20alpha-Hydroxycholesterol + H2O + 2 Oxidized adrenal ferredoxin (R01454, EC 1.14.15.6). Catalysed by cholesterol monooxygenase (side-chain-cleaving): cyp11a1.2 (109519394).
2. 20alpha-Hydroxycholesterol <=> 20alpha,22beta-Dihydroxycholesterol. 20alpha-Hydroxycholesterol + Oxygen + 2 Reduced adrenal ferredoxin + 2 H+ <=> 20alpha,22beta-Dihydroxycholesterol + H2O + 2 Oxidized adrenal ferredoxin (R04854, EC 1.14.15.6). Catalysed by cholesterol monooxygenase (side-chain-cleaving): cyp11a1.2.
3. From the substrate of step 1: Cholesterol <=> 22(R)-Hydroxycholesterol. Cholesterol + Oxygen + 2 Reduced adrenal ferredoxin + 2 H+ <=> 22(R)-Hydroxycholesterol + H2O + 2 Oxidized adrenal ferredoxin (R02723, EC 1.14.15.6). Catalysed by cholesterol monooxygenase (side-chain-cleaving): cyp11a1.2.
4. 22(R)-Hydroxycholesterol <=> 20alpha,22beta-Dihydroxycholesterol. 22(R)-Hydroxycholesterol + Oxygen + 2 Reduced adrenal ferredoxin + 2 H+ <=> 20alpha,22beta-Dihydroxycholesterol + H2O + 2 Oxidized adrenal ferredoxin (R04855, EC 1.14.15.6). Catalysed by cholesterol monooxygenase (side-chain-cleaving): cyp11a1.2.
5. 20alpha,22beta-Dihydroxycholesterol <=> Pregnenolone. 20alpha,22beta-Dihydroxycholesterol + Oxygen + 2 Reduced adrenal ferredoxin + 2 H+ <=> 4-Methylpentanal + Pregnenolone + 2 H2O + 2 Oxidized adrenal ferredoxin (R03933, EC 1.14.15.6). Catalysed by cholesterol monooxygenase (side-chain-cleaving): cyp11a1.2.
6. Pregnenolone <=> Progesterone. Pregnenolone + NAD+ <=> Progesterone + NADH + H+ (R02216, EC 1.1.1.145, 5.3.3.1). Catalysed by 3beta-hydroxy-Delta5-steroid dehydrogenase / steroid Delta-isomerase: hsd3b1 (109522071).

## Pyrimidine degradation, uracil => beta-alanine, thymine => 3-aminoisobutanoate (module M00046, complete in this genome)
1. Uracil <=> 5,6-Dihydrouracil. 5,6-Dihydrouracil + NADP+ <=> Uracil + NADPH + H+ (R00978, EC 1.3.1.2). Catalysed by dihydropyrimidine dehydrogenase (NADP+): dpydb (109515477).
2. 5,6-Dihydrouracil <=> 3-Ureidopropionate. 5,6-Dihydrouracil + H2O <=> 3-Ureidopropionate (R02269, EC 3.5.2.2). Catalysed by dihydropyrimidinase: dpys (109507120).
3. 3-Ureidopropionate <=> beta-Alanine. 3-Ureidopropionate + H2O <=> beta-Alanine + CO2 + Ammonia (R00905, EC 3.5.1.6). Catalysed by beta-ureidopropionase: upb1 (109525039).
4. New starting compound: Thymine <=> (R)-5,6-Dihydrothymine. (R)-5,6-Dihydrothymine + NADP+ <=> Thymine + NADPH + H+ (R01415, EC 1.3.1.2). Catalysed by dihydropyrimidine dehydrogenase (NADP+): dpydb.
5. (R)-5,6-Dihydrothymine <=> (R)-3-Ureidoisobutyrate. (R)-5,6-Dihydrothymine + H2O <=> (R)-3-Ureidoisobutyrate (R03055, EC 3.5.2.2). Catalysed by dihydropyrimidinase: dpys.
6. (R)-3-Ureidoisobutyrate <=> (R)-3-Amino-2-methylpropanoate. (R)-3-Ureidoisobutyrate + H2O <=> (R)-3-Amino-2-methylpropanoate + CO2 + Ammonia (R04666, EC 3.5.1.6). Catalysed by beta-ureidopropionase: upb1.

## Tyrosine degradation, tyrosine => homogentisate (module M00044, complete in this genome)
1. L-Tyrosine <=> 3-(4-Hydroxyphenyl)pyruvate. L-Tyrosine + 2-Oxoglutarate <=> 3-(4-Hydroxyphenyl)pyruvate + L-Glutamate (R00734, EC 2.6.1.1, 2.6.1.5). Catalysed by tyrosine aminotransferase: tat; aspartate aminotransferase, cytoplasmic: 109511472, got1 (109512731); aspartate aminotransferase, mitochondrial: got2b (109525981). Alternatively: L-Tyrosine + H2O + Oxygen <=> 3-(4-Hydroxyphenyl)pyruvate + Ammonia + Hydrogen peroxide (R00729, EC 1.4.3.2). Catalysed by L-amino-acid oxidase: il4i1 (109510681).
2. 3-(4-Hydroxyphenyl)pyruvate <=> Homogentisate. 3-(4-Hydroxyphenyl)pyruvate + Oxygen <=> Homogentisate + CO2 (R02521, EC 1.13.11.27). Catalysed by 4-hydroxyphenylpyruvate dioxygenase: hpdb (109511580), hpda (109531114).
3. Homogentisate <=> 4-Maleylacetoacetate. Homogentisate + Oxygen <=> 4-Maleylacetoacetate (R02519, EC 1.13.11.5). Catalysed by homogentisate 1,2-dioxygenase: hgd (109512051).
4. 4-Maleylacetoacetate <=> 4-Fumarylacetoacetate (R03181, EC 5.2.1.2). Catalysed by maleylacetoacetate isomerase: 109513195, gstz1 (109513196).
5. 4-Fumarylacetoacetate <=> Acetoacetate + Fumarate. Acetoacetate + Fumarate <=> 4-Fumarylacetoacetate + H2O (R01364, EC 3.7.1.2). Catalysed by fumarylacetoacetase: fah (109508200).

## Tetrahydrobiopterin biosynthesis, GTP => BH4 (module M00842, complete in this genome)
1. GTP <=> Formamidopyrimidine nucleoside triphosphate. GTP + H2O <=> Formamidopyrimidine nucleoside triphosphate (R00428, EC 3.5.4.16). Catalysed by GTP cyclohydrolase IA: gch1 (109514403), gch2 (109530182).
2. Formamidopyrimidine nucleoside triphosphate <=> 2,5-Diaminopyrimidine nucleoside triphosphate. Formamidopyrimidine nucleoside triphosphate + H2O <=> 2,5-Diaminopyrimidine nucleoside triphosphate + Formate (R05046, EC 3.5.4.16). Catalysed by GTP cyclohydrolase IA: gch1, gch2.
3. 2,5-Diaminopyrimidine nucleoside triphosphate <=> 2,5-Diamino-6-(5'-triphosphoryl-3',4'-trihydroxy-2'-oxopentyl)-amino-4-oxopyrimidine (R05048, EC 3.5.4.16). Catalysed by GTP cyclohydrolase IA: gch1, gch2.
4. 2,5-Diamino-6-(5'-triphosphoryl-3',4'-trihydroxy-2'-oxopentyl)-amino-4-oxopyrimidine <=> 7,8-Dihydroneopterin 3'-triphosphate. 7,8-Dihydroneopterin 3'-triphosphate + H2O <=> 2,5-Diamino-6-(5'-triphosphoryl-3',4'-trihydroxy-2'-oxopentyl)-amino-4-oxopyrimidine (R04639, EC 3.5.4.16). Catalysed by GTP cyclohydrolase IA: gch1, gch2.
5. 7,8-Dihydroneopterin 3'-triphosphate <=> 6-Pyruvoyltetrahydropterin. 7,8-Dihydroneopterin 3'-triphosphate <=> 6-Pyruvoyltetrahydropterin + Triphosphate (R04286, EC 4.2.3.12). Catalysed by 6-pyruvoyltetrahydropterin/6-carboxytetrahydropterin synthase: pts (109512610).
6. 6-Pyruvoyltetrahydropterin <=> Tetrahydrobiopterin. Tetrahydrobiopterin + 2 NADP+ <=> 6-Pyruvoyltetrahydropterin + 2 NADPH + 2 H+ (R08208, EC 1.1.1.153). Catalysed by sepiapterin reductase: sprb (109525863), spra (109529118).

## Pyrimidine deoxyribonucleotide biosynthesis, UDP => dTTP (module M00938, complete in this genome)
1. UDP <=> dUDP. Reaction R02018 (rrm1, 109526384, rrm2b, 109531761, rrm2), as in step 7 of module M00053.
2. dUDP <=> dUTP. Reaction R02331 (109513760, nme3, 109524800, nme4, nme6, nme7, ak9), as in step 8 of module M00053.
